BiGGr 562_61628: Exchange and demand reactions
Organism: Escherichia coli (genome 562.61628)
337 reactions.

Boundary reactions, extracellular space, both ways: hydrogenphosphate; carbon dioxide; iron(3+); hydron; manganese(2+); iron(2+); D-glucopyranose; zinc(2+); magnesium(2+); cob(I)alamin(1-); calcium(2+); nickel(2+); copper(2+); selenate; cobalt(2+); water; molybdate; sulfate; ammonium; potassium(1+); sodium(1+); chloride; dioxygen; tungstate; selenite(2-).
Boundary reactions, extracellular space, leaves the system: L-methionine; L-methionine (S)-S-oxide; N-acetyl-D-glucosamine; cellobiose; (R)-carnitine; hypoxanthine; L-isoleucine zwitterion; choline; (S)-lactate; L-leucine zwitterion; D-gluconate; nitrate; L-ornithinium(1+); L-glutamine; L-proline; glycerol; D-mannopyranose; adenine; gamma-aminobutyric acid; acetate; 2-oxoglutarate(2-); L-alanine; L-argininium(1+); L-aspartate(1-); pyruvate; succinate(2-); thymidine; D-ribofuranose; L-tyrosine; cytidine; 2'-deoxycytidine; fumarate(2-); D-glucitol; L-glutamate(1-); guanine; biotinate; 1,4-butanediammonium; spermidine(3+); thymine; xanthosine; 1-(5-hydroxy-2-oxo-2,3-dihydroimidazol-4-yl)urea; uracil; L-valine zwitterion; 7H-xanthine; 2'-deoxyguanosine; aldehydo-L-arabinose; beta-D-fructofuranose; alpha-D-galactose; D-xylopyranose; 2'-deoxyuridine; formate; glycine; dihydrogen; L-lysinium(1+); L-serine; thiamine(1+); L-tryptophan zwitterion; 2'-deoxyinosine; FMN; glutathione disulfide(2-); trimethylamine N-oxide; acetaldehyde; melibiose; sucrose; alpha,alpha-trehalose; palmitoleate; (R)-lactate; myristoleate; hydrogen sulfide; glutathionate(1-); meso-2,6-diaminopimelic acid dizwitterion; N-acetyl-beta-neuraminate; adenosine 5'-monophosphate(2-); dihydroxyacetone; alpha-L-fucose; D-Methionine; L-tartrate(2-); taurine; Maltopentaose; D-glyceraldehyde; D-glucopyranuronate; NMN(-); carbamimidic acid; beta-D-fructofuranose 6-phosphate(2-); L-rhamnopyranose; tetradecanoate; glycolate; D-glucopyranose 6-phosphate(2-); 2-dehydro-3-deoxy-D-gluconate; S-methyl-L-methionine; galactarate(2-); L-idonate; 3H-indole; trans-3-coumarate; acetoacetate; N-acetyl-D-mannosamine; aldehydo-D-galacturonate; adenosine; inosine; sn-glycerol 3-phosphate(2-); butyrate; lactose; octadecanoate; nicotinate; 2'-deoxyadenosine; D-serine; alpha-D-glucosamine 6-phosphate(1-); cadaverine(2+); oleate; cyanate; D-galactonate; glycine betaine; sulfite; L-ascorbic acid; beta-alanine; agmatinium(2+); myo-inositol hexakisphosphate(12-); hydrogenphosphite; hexanoate; L-lyxopyranose; N-Acetylmuramate; decanoate; aldehydo-D-allose; octanoate; 4-(trimethylammonio)butanoate; L-xylulose; GDP(3-); GTP(4-); trimethylammonium; D-fructofuranuronate; Maltotriose; cobinamide; Aerobactin; Coprogen; methane; cobamamide; propionate; nitric oxide; Flavin adenine dinucleotide oxidized; methanol; Fe(III)dicitrate; Fe(III)hydroxamate; Ferrichrome; Fe-enterobactin; Generic ferrioxamine-Fe-III; 3'-AMP(2-); guanosine 3'-monophosphate(2-); 3'-UMP(2-); D-glycerate; (enterobacterial common antigen)x4 core oligosaccharide lipid A.
Boundary reactions, extracellular space, leaves the system: (R)-malate(2-); mercury(2+); ferroheme b(2-); methanesulfonate; 2',3'-cyclic AMP(1-); 2',3'-cyclic GMP(1-); 2',3'-cyclic UMP(1-); sulfonatoacetate; butane-1-sulfonate; ethanesulfonate; tyraminium; IMP(2-); Fe(III)hydoxamate, unloaded; 2,3-diaminopropionate; cadmium(2+); enterobactin; Ferrichrome minus Fe(III); L-cysteinylglycine zwitterion; N,N'-diacetylchitobiose; guanosine 5'-monophosphate(2-); hydrogen peroxide; uridine 5'-monophosphate(2-); pyridoxaminium(1+); fructosyllysine(1+); Phosphoethanolamine KDO(2)-lipid (A); Hepta-acylated core oligosaccharide lipid A (E. coli); ethanolaminium(1+); hexadecanoate; D-glucarate(2-); D-alanine; D-mannitol; maltose; (R)-pantothenate; L-asparagine; citrate(3-); (S)-malate(2-); nitrite; 2-ammonio-2-deoxy-D-glucopyranose; myo-inositol; L-phenylalanine zwitterion; L-threonine zwitterion; uridine; dodecanoate; D-ribofuranose 5-phosphate(2-); glycerol 2-phosphate(2-); Hepta-acylated KDO(2)-lipid (A); cytidine 5'-monophosphate(2-); Maltohexaose; cytosine; ethanol; glycerophosphatidylethanolamine; phenylacetaldehyde; L-histidine zwitterion; dimethyl sulfoxide; (S)-propane-1,2-diol; 3-phenylpropionate; N-acetyl-alpha-D-glucosamine 1-phosphate(2-); galactitol; 1-phosphonato-alpha-D-glucuronate(3-); O-phosphonato-L-threonine(2-); formaldehyde; pyridoxine; N-acetyl-alpha-D-galactosamine; sulfur dioxide; dimethyl sulfide; N-acetyl-alpha-D-galactosamine 1-phosphate(2-); hydrogen cyanide; O(4)-phosphonatotyrosine(2-); UDP-N-acetyl-alpha-D-glucosamine(2-); UDP-N-acetyl-alpha-D-galactosamine(2-); UDP-alpha-D-glucose(2-); UDP-alpha-D-galactose(2-); UDP-alpha-D-glucuronate(3-); 1,4-alpha-D-glucan; O-phosphonato-L-serine(2-); 5'-xanthylate(2-); 2'-deoxyadenosine 5'-monophosphate(2-); 2'-deoxyinosine 5'-phosphate(2-); isethionate; arsenite(3-); thiocyanate; Ferric 2,3-dihydroxybenzoylserine; Ferroxamine minus Fe(3); choline alfoscerate; sn-glycero-3-phosphoglycerol(1-); 1-(sn-glycero-3-O-phosphonato)-1D-myo-inositol; sn-glycero-3-phosphoserine(1-); 2-phenylethanaminium; 3,4-dihydroxyphenylacetaldehyde; L-cysteine zwitterion; guanosine; orotate; 2-(alpha-D-mannosyl)-D-glycerate; L-methionine (R)-S-oxide; 2'-deoxyguanosine 5'-monophosphate(2-); (4-hydroxyphenyl)acetaldehyde; 3-(3-hydroxyphenyl)propanoate; alpha-D-mannose 6-phosphate(2-); Thiosulfate; dinitrogen oxide; Maltotetraose; D-alanyl-D-alanine zwitterion; dTMP(2-); (R)-lipoic acid; pyridoxal; D-glucopyranose 1-phosphate(2-); L-prolinylglycine zwitterion; beta-D-galactose; dUMP(2-); (R)-propane-1,2-diol; superoxide; alpha-D-galactose 1-phosphate(2-); 2'-deoxycytosine 5'-monophosphate(2-); 2',3'-cyclic CMP(1-); 3'-CMP(2-); 7H-purine-2,6,8-triol; shikimate; Coprogen unloaded (no Fe(III)); silver(1+); D-cysteine zwitterion; O-acetyl-L-serine; copper(1+); aerobactinate(3-); dopaminium(1+); D-tartrate(2-); L-galactonate; L-homoserine; (S)-carnitine; L-alanine-D-glutamate-meso-2,6-diaminoheptanedioate-D-alanine; 5-dehydro-D-gluconate; L-alanine-D-glutamate-meso-2,6-diaminoheptanedioate; psicosyllysine(1+); N-Acetyl-D-glucosamine(anhydrous)N-Acetylmuramic acid; propanal; L-alanyl-D-glutamate(1-); S-methyl-5-thio-D-ribofuranose; L-alanyl-L-glutamate(1-); tetracycline zwitterion; minocycline zwitterion; hydroquinone O-beta-D-glucopyranoside; D-xylonate; (2R,4S)-2-methyltetrahydrofuran-2,3,3,4-tetrol; doxorubicin; 3-sulfopropanediol(1-); caesium(1+); Fusidic acid; methylphosphonate(1-); chloramphenicol; novobiocin; 2-deoxy-D-glucopyranose.
Boundary reactions, extracellular space, leaves the system: 6-sulfo-alpha-D-quinovose(1-); N-(4-aminobenzoyl)-L-glutamate; rifampicin; 1-O-methyl-Beta-D-glucuronate; (-)-quinic acid; 3-hydroxypropionate.
Boundary reactions, cytosol, leaves the system: S-adenosyl-4-methylthio-2-oxobutanoate; 5-deoxy-D-ribose; oxamate; ammonioacetaldehyde; p-cresol; (2R,4S)-2-methyltetrahydrofuran-2,3,3,4-tetrol.